Butanoate metabolism in Streptococcus suis ST1
Subsystem of Path2Models BMID000000142129, a genome-scale metabolic model of Streptococcus suis ST1. It holds 8 reactions and 13 genes.
The model assigns no subsystems; reactions are grouped by the KEGG pathway of their KEGG reaction, so a group may be only a fragment of its pathway. Arrows are two-way because the pipeline did not curate directions.

1. acetyl-CoA:acetoacetyl-CoA C-acetyltransferase (thioester-hydrolysing, carboxymethyl-forming), EC 2.3.3.10, 4.1.3.5
   H(+) + CoA + (3S)-3-hydroxy-3-methylglutaryl-CoA(5-) <-> acetoacetyl-CoA(4-) + H2O + acetyl-CoA(4-)  (intracellular)
   Genes: SSUST1_1520
   KEGG R01978

2. Acetyl-CoA:acetyl-CoA C-acetyltransferase, EC 2.3.1.16, 2.3.1.9
   CoA + acetoacetyl-CoA(4-) <-> 2 acetyl-CoA(4-)  (intracellular)
   Genes: SSUST1_1519
   KEGG R00238

3. Acetyl-CoA:formate C-acetyltransferase, EC 1.97.1.4, 2.3.1.54
   CoA + pyruvate <-> acetyl-CoA(4-) + formate  (intracellular)
   Genes: SSUST1_0213 or SSUST1_1110 or SSUST1_1723 or SSUST1_1724 or SSUST1_1725 or SSUST1_1726
   KEGG R00212

4. pyruvate:ferredoxin 2-oxidoreductase (CoA-acetylating), EC 1.2.7.-, 1.2.7.1
   H(+) + CO(2) + reduced ferredoxin + acetyl-CoA(4-) <-> CoA + oxidized ferredoxin + pyruvate  (intracellular)
   Genes: SSUST1_0213 or SSUST1_1110 or SSUST1_1723 or SSUST1_1724 or SSUST1_1725 or SSUST1_1726
   KEGG R01196

5. pyruvate:pyruvate acetaldehydetransferase (decarboxylating), EC 2.2.1.6, 4.1.3.18
   H(+) + 2 pyruvate <-> CO(2) + 2-acetyllactate  (intracellular)
   Genes: SSUST1_1773 or SSUST1_1774
   KEGG R00006, R00226

6. 2-Acetolactate carboxy-lyase, EC 4.1.1.5
   H(+) + 2-acetyllactate <-> CO(2) + (R)-acetoin  (intracellular)
   Genes: SSUST1_1392
   KEGG R02947, R02948

7. butanal:NAD+ oxidoreductase (CoA-acylating), EC 1.2.1.10, 1.2.1.57
   H(+) + NADH(2-) + butanoyl-CoA <-> butanal + CoA + NAD(+)  (intracellular)
   Genes: SSUST1_0277
   KEGG R01172

8. Succinate:ubiquinone oxidoreductase, EC 1.3.5.1
   succinate(2-) + Ubiquinone <-> Ubiquinol + fumarate(2-)  (intracellular)
   Genes: SSUST1_2045
   KEGG R02164